One subsystem of blankName (saracardoso/Metabolic_Models), a genome-scale metabolic model of Homo sapiens: 11 reactions and 8 genes.

reaction | equation | compartment | EC | gene rule | PMID
MAR01979 | NAD+ + pregnenolone → H+ + NADH + pregn-5-ene-3,20-dione | cytosol | 1.1.1.145 | HSD3B1 or HSD3B2 | 2243100, 2770297, 1944309, 12832414 Closed in the default model.
MAR01980 | pregn-5-ene-3,20-dione → progesterone | cytosol | 5.3.3.1 | HSD3B1 or HSD3B2 | 2243100, 2770297, 1944309, 12832414 Closed in the default model.
MAR01981 | H+ + NADPH + O2 + progesterone → 17alpha-hydroxyprogesterone + H2O + NADP+ | cytosol | 1.14.99.9 | CYP17A1 | 10406467
MAR01985 | 17alpha-hydroxyprogesterone + NADPH + O2 → 4-androstene-3,17-dione + acetate + H2O + NADP+ | cytosol | 1.14.99.- | CYP17A1 or BCO2 | 7578007, 10049998, 10049998, 7578007
MAR01988 | 17alpha-hydroxyprogesterone + H+ + NADPH + O2 → 11-deoxycortisol + H2O + NADP+ | cytosol | 1.14.99.10 | CYP21A2 | 3487786, 3038528 Closed in the default model.
MAR01987 | 17alpha-hydroxyprogesterone + NADPH + O2 ⇌ 4-androstene-3,17-dione + acetate + H2O + NADP+ | endoplasmic reticulum | 1.14.99.- | CYP17A1 or BCO2 | 7578007, 10049998, 10049998, 7578007
MAR01995 | 11-deoxycortisol + H+ + NADPH + O2 → cortisol + H2O + NADP+ | mitochondria | 1.14.15.4 | CYP11B1 or CYP11B2 | 2592361, 1741400, 9536209 Closed in the default model.
MAR02000 | cortisol + H+ + 2 NADPH + O2 → 11beta-hydroxyandrost-4-ene-3,17-dione + acetate + 2 H2O + 2 NADP+ | mitochondria | 1.14.15.4, 1.14.99.- | CYP17A1 or CYP11B1 or CYP11B2 or BCO2 | 10049998
MAR01996 | cortisol + NADP+ → cortisone + H+ + NADPH | cytosol | 1.1.1.146 | HSD11B1 | 1885595 Closed in the default model.
MAR01999 | cortisol + H+ + 2 NADPH + O2 → 11beta-hydroxyandrost-4-ene-3,17-dione + acetate + 2 H2O + 2 NADP+ | cytosol | 1.14.15.4, 1.14.99.9 | CYP17A1 or CYP11B1 or CYP11B2 or BCO2 | 10049998
MAR02001 | cortisol + H+ + 2 NADPH + O2 → 11beta-hydroxyandrost-4-ene-3,17-dione + acetate + 2 H2O + 2 NADP+ | endoplasmic reticulum | 1.14.15.4, 1.14.99.- | CYP17A1 or CYP11B1 or CYP11B2 or BCO2 | 10049998

Genes: HSD3B1, HSD3B2, CYP17A1, BCO2, CYP21A2, CYP11B1, CYP11B2, HSD11B1

Subsystem: Glucocorticoid biosynthesis